Plant polysaccharide degradation in Enterococcus faecalis 19116
Subsystem of AGORA2 Enterococcus faecalis 19116, a genome-scale metabolic model of Enterococcus faecalis 19116, version 2.01. It holds 3 reactions.

1. Beta-2-1 fructan degradation, extracellular, EC 3.2.1.65
   2 H2O + Kestose (2 fru, 1 glc inulin-type fructo-oligosaccharide) → 2 D-Fructose + D-glucose  (extracellular space)

2. Beta-2-1 fructan degradation, extracellular, EC 3.2.1.65
   4 H2O + Kestopentaose (4 fru, 1 glc inulin-type fructo-oligosaccharide) → 4 D-Fructose + D-glucose  (extracellular space)

3. Beta-2-1 fructan degradation, extracellular, EC 3.2.1.65
   3 H2O + Kestotetraose (3 fru, 1 glc inulin-type fructo-oligosaccharide) → 3 D-Fructose + D-glucose  (extracellular space)